E_coli_HM605 (behzadk/ParaGEM): Folate Metabolism
Organism: an organism or community that the file does not name
9 reactions and 10 genes.
The model file names no subsystems; reactions are grouped by the subsystem or pathway that their identifiers have in BiGG, VMH, KEGG or MetaCyc, so a group may be only a fragment of its pathway.

1. Glycolaldehyde dehydrogenase, EC 1.2.1.21
   Glycolaldehyde + H2O + Nicotinamide adenine dinucleotide => Glycolate + 2 H+ + Nicotinamide adenine dinucleotide - reduced  (cytosol)
   Genes: EIL74568_1

2. Aminomethyltransferase, EC 2.1.2.10
   5-Formyltetrahydrofolate + H+ => H2O + 5,10-Methenyltetrahydrofolate  (cytosol)
   Genes: EIL78243_1

3. Methenyltetrahydrofolate cyclohydrolase, EC 3.5.4.9
   H2O + 5,10-Methenyltetrahydrofolate <=> 10-Formyltetrahydrofolate + H+  (cytosol)
   Genes: EIL75611_1

4. Formyltetrahydrofolate deformylase, EC 3.5.1.10
   10-Formyltetrahydrofolate + H2O => Formate + H+ + 5,6,7,8-Tetrahydrofolate  (cytosol)
   Genes: EIL80353_1

5. Glycine Cleavage System, EC 2.1.2.10
   Glycine + Nicotinamide adenine dinucleotide + 5,6,7,8-Tetrahydrofolate => CO2 + 5,10-Methylenetetrahydrofolate + Nicotinamide adenine dinucleotide - reduced + Ammonium  (cytosol)
   Genes: EIL78130_1 and EIL78131_1 and EIL78249_1 and EIL82559_1

6. Methylenetetrahydrofolate dehydrogenase (NADP), EC 1.5.1.5
   5,10-Methylenetetrahydrofolate + Nicotinamide adenine dinucleotide phosphate <=> 5,10-Methenyltetrahydrofolate + Nicotinamide adenine dinucleotide phosphate - reduced  (cytosol)
   Genes: EIL75611_1

7. Tetrahydrofolate aminomethyltransferase, EC 2.1.2.10
   H2O + 5,10-Methenyltetrahydrofolate => 5-Formyltetrahydrofolate + H+  (cytosol)
   Genes: EIL70587_1

8. 5,10-methylenetetrahydrofolate reductase (NADH), EC 1.5.1.20
   2 H+ + 5,10-Methylenetetrahydrofolate + Nicotinamide adenine dinucleotide - reduced => 5-Methyltetrahydrofolate + Nicotinamide adenine dinucleotide  (cytosol)
   Genes: EIL79146_1

9. 5,10-methylenetetrahydrofolate reductase (NADH), EC 1.5.1.20
   H+ + 5,10-Methylenetetrahydrofolate + Nicotinamide adenine dinucleotide - reduced => 5-Methyltetrahydrofolate + Nicotinamide adenine dinucleotide  (cytosol)
   Genes: EIL79146_1